AGORA2 Streptococcus agalactiae GB00986: Butanoate metabolism
Organism: Streptococcus agalactiae GB00986
5 reactions and 10 genes.

- (S)-2-Acetolactate + H+ -> (R)-Acetoin + CO2 in the cytosol. acetolactate decarboxylase (EC 4.1.1.5), encoded by WP_000005484.1 or SAG0376_RS114220.
- (R)-Acetoin + CoA + NAD+ <-> Acetaldehyde + Acetyl-CoA + H+ + NADH in the cytosol. acetoin dehydrogenase complex (EC 2.3.1.190), encoded by SAG0376_RS112795 and SAG0376_RS112790 and SAG0376_RS112800 and SAG0376_RS112805.
- R R 2 3 Butanediol + NAD+ <-> (R)-Acetoin + H+ + NADH in the cytosol. R R butanediol dehydrogenase (EC 1.1.1.4), encoded by SAG0376_RS119885.
- Acetoacetyl-CoA + H+ + NADPH -> (S)-3-hydroxybutanoyl-CoA(4-) + NADP+ in the cytosol. acetoacetyl-CoA reductase reversible, encoded by (SAG0376_RS117140 or WP_000153119.1) or (WP_000153119.1 or SAG0376_RS117140).
- H2O + NAD+ + Succinic semialdehyde <-> 2 H+ + NADH + Succinate in the cytosol. succinate-semialdehyde dehydrogenase (NAD), reversible (EC 1.2.1.16, 1.2.1.24), encoded by SAG0376_RS116535.

Genes: WP_000005484.1, SAG0376_RS114220, SAG0376_RS112795, SAG0376_RS112790, SAG0376_RS112800, SAG0376_RS112805, SAG0376_RS119885, SAG0376_RS117140, WP_000153119.1, SAG0376_RS116535